A KEGG organism pathway
Organism: Francisella philomiragia subsp. philomiragia ATCC 25017 (Prokaryotes > Bacteria > other Gammaproteobacteria > Francisella)
Projected from a reference pathway through KEGG orthologs, so not all of it need apply to this organism.

Reactions:
* Ammonia => L-Glutamine. ATP + L-Glutamate + Ammonia <=> ADP + Orthophosphate + L-Glutamine (R00253, EC 6.3.1.2). Catalysed by glutamine synthetase: Fphi_0652.
* L-Glutamate <=> Ammonia. L-Glutamate + NADP+ + H2O <=> 2-Oxoglutarate + Ammonia + NADPH + H+ (R00248, EC 1.4.1.4). Catalysed by glutamate dehydrogenase (NADP+): Fphi_1107.
* CO2 => HCO3-. HCO3- + H+ <=> CO2 + H2O (R10092, EC 4.2.1.1). Catalysed by carbonic anhydrase: Fphi_1521.

This pathway is Nitrogen metabolism - Francisella philomiragia subsp. philomiragia ATCC 25017.
KEGG pathway fph00910
Class: Metabolism > Energy metabolism

The biological process of the nitrogen cycle is a complex interplay among different microorganisms catalyzing different reactions, where nitrogen is found in various oxidation states ranging from +5 in nitrate to -3 in ammonia. The core nitrogen cycle involves four reduction pathways and two oxidation pathways. Nitrogen fixation is the process of reducing atmospheric molecular nitrogen to ammonia, a biologically useful reduced form incorporated into amino acids and other vital compounds. The ability of fixing atmospheric nitrogen by the nitrogenase enzyme complex is present in restricted prokaryotes (diazotrophs). The other reduction pathways are assimilatory nitrate reduction and dissimilatory nitrate reduction both for conversion to ammonia, and denitrification. Denitrification is a respiration in which nitrate or nitrite is reduced as a terminal electron acceptor under low oxygen or anoxic conditions, producing gaseous nitrogen compounds (N2, NO and N2O) to the atmosphere. The two oxidation pathways are nitrification and anaerobic ammonium oxidation (anammox). Nitrification is the oxidation of ammonia (NH3) with oxygen into nitrite followed by the oxidation of nitrite into nitrate. The first step is performed by ammonia-oxidizing microorganisms (e.g., Nitrosomonas and Nitrosococcus) and the second step by nitrite-oxidizing microorganisms (e.g., Nitrobacter). Anammox is a biochemical process of oxidizing ammonium (NH4+) into dinitrogen gas (N2) using nitrite as an electron acceptor. It occurs in the anammoxosome, a membrane bound compartment inside the cytoplasm, of anammox bacteria (e.g., Planctomycetes).
